Nucleotide excision repair - Corynebacterium pseudotuberculosis 1/06-A
KEGG pathway cod03420
Organism: Corynebacterium pseudotuberculosis 1/06-A (Prokaryotes > Bacteria > Actinomycetota > Corynebacterium)
Derived from the reference map by orthology, which does not show that the pathway is active here.
Class: Genetic Information Processing > Replication and repair

Genes
* mfd (Cp106_0694): Transcription-repair-coupling factor [K03723; EC 5.6.2.4]
* uvrA (Cp106_0926): UvrABC system protein A [K03701]
* uvrB (Cp106_0921): UvrABC system protein B [K03702]
* uvrC (Cp106_1093): UvrABC system protein C [K03703]
* uvrD (Cp106_0531): DNA helicase, UvrD/REP type [K03657; EC 5.6.2.4]
* uvrD (Cp106_0534): DNA helicase II [K03657; EC 5.6.2.4]
* pcrA (Cp106_0626): ATP-dependent DNA helicase pcrA [K03657; EC 5.6.2.4]
* polA (Cp106_0914): DNA polymerase I [K02335; EC 2.7.7.7]
* ligA (Cp106_0852): NAD-dependent DNA ligase LigA [K01972; EC 6.5.1.2]
* uvrB (Cp106_0575): UvrABC system protein B [K10843; EC 5.6.2.4]
